One subsystem of allOutput (diCenzo-GC/S_meliloti_pSymA_swapping), a genome-scale metabolic model of an organism or community that the file does not name: 227 reactions and 441 genes (part 3 of 3).
The model file names no subsystems; reactions are grouped by the subsystem or pathway that their identifiers have in BiGG, VMH, KEGG or MetaCyc, so a group may be only a fragment of its pathway.

122. 5mta transport irreversible, extracellular
   5-Methylthioadenosine [cytosol] → 5-Methylthioadenosine [extracellular space]
   Genes: unknown gene

123. M-inositol ABC transport
   L-Inositol [extracellular space] + H2O [cytosol] + ATP [cytosol] → H+ [cytosol] + Phosphate [cytosol] + ADP [cytosol] + L-Inositol [cytosol]
   Genes: Annotated_BL225C.CDS.13516 and Annotated_BL225C.CDS.13515 and Annotated_BL225C.CDS.13514

124. Pyruvate ABC transport
   Pyruvate [extracellular space] + H2O [cytosol] + ATP [cytosol] → H+ [cytosol] + Phosphate [cytosol] + Pyruvate [cytosol] + ADP [cytosol]
   Genes: ((Annotated_BL225C.CDS.12468 and Annotated_BL225C.CDS.5772 and Annotated_BL225C.CDS.12466) or (smc02772 and smc02773 and smc02774)) or ((smc02772 and smc02773 and smc02774))

125. Acetic Acid transport via diffusion
   Acetate [extracellular space] → Acetate [cytosol]

126. Formic Acid transport via diffusion
   Formate [extracellular space] → Formate [cytosol]

127. formate dehydrogenase (quinone-8: 2 protons), EC 1.2.2.1
   Ubiquinone-8 [cytosol] + 3 H+ [cytosol] + Formate [cytosol] → 2 H+ [extracellular space] + CO2 [cytosol] + Ubiquinol-8 [cytosol]
   Genes: Annotated_BL225C.CDS.10927 and Annotated_BL225C.CDS.10928 and Annotated_BL225C.CDS.10929 and Annotated_BL225C.CDS.10930

128. L-phenylalanine ABC transport
   L-Phenylalanine [extracellular space] + H2O [cytosol] + ATP [cytosol] → H+ [cytosol] + Phosphate [cytosol] + ADP [cytosol] + L-Phenylalanine [cytosol]
   Genes: (smc02118 and smc02119 and smc02120 and smc02121) or (smc02118 and smc02119 and smc02120 and smc02121)

129. L-tyrosine ABC transport
   L-Tyrosine [extracellular space] + H2O [cytosol] + ATP [cytosol] → H+ [cytosol] + Phosphate [cytosol] + ADP [cytosol] + L-Tyrosine [cytosol]
   Genes: (smc02118 and smc02119 and smc02120 and smc02121) or (smc02118 and smc02119 and smc02120 and smc02121)

130. Sucrose ABC transport
   Sucrose [extracellular space] + H2O [cytosol] + ATP [cytosol] → H+ [cytosol] + Phosphate [cytosol] + Sucrose [cytosol] + ADP [cytosol]
   Genes: ((Annotated_BL225C.CDS.13062 and Annotated_BL225C.CDS.13061 and Annotated_BL225C.CDS.13060 and Annotated_BL225C.CDS.13059) or (smc03061 and smc03062 and smc03063 and smc03065)) or ((smc03061 and smc03062 and smc03063 and smc03065))

131. D-fructose ABC transport
   D-Fructose [extracellular space] + H2O [cytosol] + ATP [cytosol] → H+ [cytosol] + Phosphate [cytosol] + D-Fructose [cytosol] + ADP [cytosol]
   Genes: (smc02171 and smc02170 and smc02169) or (smc02171 and smc02170 and smc02169)

132. L-cysteine ABC transport
   L-Cysteine [extracellular space] + H2O [cytosol] + ATP [cytosol] → H+ [cytosol] + Phosphate [cytosol] + ADP [cytosol] + L-Cysteine [cytosol]
   Genes: (smc02118 and smc02119 and smc02120 and smc02121) or (smc02118 and smc02119 and smc02120 and smc02121)

133. Glycerol ABC transport
   Glycerol [extracellular space] + H2O [cytosol] + ATP [cytosol] → H+ [cytosol] + Phosphate [cytosol] + ADP [cytosol] + Glycerol [cytosol]
   Genes: (smc02514 and smc02515 and smc02516 and smc02517 and smc02518 and smc02519) or (smc02514 and smc02515 and smc02516 and smc02517 and smc02518 and smc02519)

134. D-alanine:sodium symport
   D-Alanine [extracellular space] + Na+ [extracellular space] → Na+ [cytosol] + D-Alanine [cytosol]
   Genes: smc04263 or smc04263

135. N-Acetyl-D-Glucosamine transport via diffusion
   N-Acetyl-D-glucosamine [extracellular space] → N-Acetyl-D-glucosamine [cytosol]

136. Adenine transport via diffusion
   Adenine [extracellular space] → Adenine [cytosol]

137. Acetoacetic Acid transport via diffusion
   Acetoacetate [extracellular space] → Acetoacetate [cytosol]

138. Thymine transport via diffusion
   Thymine [extracellular space] → Thymine [cytosol]

139. Agmatine ABC transport
   Agmatine [extracellular space] + H2O [cytosol] + ATP [cytosol] → H+ [cytosol] + Phosphate [cytosol] + ADP [cytosol] + Agmatine [cytosol]
   Genes: (smc01652 and smc01653 and smc01654 and smc01655) or (smc01652 and smc01653 and smc01654 and smc01655)

140. Glycogen transport via diffusion
   Glycogen [extracellular space] → Glycogen [cytosol]

141. D-cellobiose ABC transport
   CELB [extracellular space] + H2O [cytosol] + ATP [cytosol] → H+ [cytosol] + Phosphate [cytosol] + CELB [cytosol] + ADP [cytosol]
   Genes: (smc04256 and smc04257 and smc04258 and smc04259) or (smc04256 and smc04257 and smc04258 and smc04259)

142. L-Lactic Acid transport via diffusion
   L-Lactate [extracellular space] → L-Lactate [cytosol]

143. L-threonine ABC transport
   L-Threonine [extracellular space] + H2O [cytosol] + ATP [cytosol] → H+ [cytosol] + Phosphate [cytosol] + ADP [cytosol] + L-Threonine [cytosol]
   Genes: (smc02118 and smc02119 and smc02120 and smc02121) or (smc02118 and smc02119 and smc02120 and smc02121)

144. 2-Aminoethanol transport via diffusion
   Aminoethanol [extracellular space] → Aminoethanol [cytosol]

145. Adenosine transport via diffusion
   Adenosine [extracellular space] → Adenosine [cytosol]

146. Thymidine transport via diffusion
   Thymidine [extracellular space] → Thymidine [cytosol]

147. D-arabinose ABC transport
   D-Arabinose [extracellular space] + H2O [cytosol] + ATP [cytosol] → H+ [cytosol] + Phosphate [cytosol] + ADP [cytosol] + D-Arabinose [cytosol]
   Genes: Annotated_BL225C.CDS.11042 and Annotated_BL225C.CDS.11043 and Annotated_BL225C.CDS.11044 and Annotated_BL225C.CDS.11045

148. D-glutamic acid transport via diffusion
   D-Glutamate [extracellular space] → D-Glutamate [cytosol]

149. Methylamine transport via diffusion
   Methanamine [extracellular space] → Methanamine [cytosol]

150. Protocatechuate ABC transport
   Protocatechuate [extracellular space] + H2O [cytosol] + ATP [cytosol] → H+ [cytosol] + Phosphate [cytosol] + ADP [cytosol] + Protocatechuate [cytosol]
   Genes: Annotated_BL225C.CDS.13462 and Annotated_BL225C.CDS.13463 and Annotated_BL225C.CDS.13464 and Annotated_BL225C.CDS.13465 and Annotated_BL225C.CDS.13466

151. Guanine transport via diffusion
   Guanine [extracellular space] → Guanine [cytosol]

152. alpha-D-lactose ABC transport
   LACT [extracellular space] + H2O [cytosol] + ATP [cytosol] → H+ [cytosol] + Phosphate [cytosol] + ADP [cytosol] + LACT [cytosol]
   Genes: Annotated_BL225C.CDS.13375 and Annotated_BL225C.CDS.13374 and Annotated_BL225C.CDS.13373 and Annotated_BL225C.CDS.13371

153. Homoserine ABC transport
   L-Homoserine [extracellular space] + H2O [cytosol] + ATP [cytosol] → H+ [cytosol] + Phosphate [cytosol] + ADP [cytosol] + L-Homoserine [cytosol]
   Genes: smc02219 and unknown genes

154. Inosine transport via diffusion
   Inosine [extracellular space] → Inosine [cytosol]

155. Uridine ABC transport
   Uridine [extracellular space] + H2O [cytosol] + ATP [cytosol] → H+ [cytosol] + Phosphate [cytosol] + ADP [cytosol] + Uridine [cytosol]
   Genes: (smc01823 and smc01825 and smc01826 and smc01827) or (smc01823 and smc01825 and smc01826 and smc01827)

156. L-citrulline ABC transport
   Citrulline [extracellular space] + H2O [cytosol] + ATP [cytosol] → H+ [cytosol] + Phosphate [cytosol] + ADP [cytosol] + Citrulline [cytosol]
   Genes: Annotated_BL225C.CDS.12711 and Annotated_BL225C.CDS.12710 and Annotated_BL225C.CDS.12709 and unknown gene

157. D-glucosamine ABC transport
   GLUM [extracellular space] + H2O [cytosol] + ATP [cytosol] → H+ [cytosol] + Phosphate [cytosol] + ADP [cytosol] + GLUM [cytosol]
   Genes: ((Annotated_BL225C.CDS.12674 and Annotated_BL225C.CDS.12673 and Annotated_BL225C.CDS.12672 and Annotated_BL225C.CDS.12671) or (Annotated_BL225C.CDS.12668 and Annotated_BL225C.CDS.12665 and Annotated_BL225C.CDS.12664 and Annotated_BL225C.CDS.12663) or unknown genes

158. gamma-Amino Butyric Acid transport via diffusion
   GABA [extracellular space] → GABA [cytosol]

159. Urate transport via diffusion
   Urate [extracellular space] → Urate [cytosol]

160. Guanosine transport via diffusion
   Guanosine [extracellular space] → Guanosine [cytosol]

161. Histamine transport via diffusion
   Histamine [extracellular space] → Histamine [cytosol]

162. D-mannitol ABC transport
   D-Mannitol [extracellular space] + H2O [cytosol] + ATP [cytosol] → H+ [cytosol] + Phosphate [cytosol] + ADP [cytosol] + D-Mannitol [cytosol]
   Genes: (smc02514 and smc02515 and smc02516 and smc02517 and smc02518 and smc02519) or (smc02514 and smc02515 and smc02516 and smc02517 and smc02518 and smc02519)

163. D-aspartic acid transport via diffusion
   D-Aspartate [extracellular space] → D-Aspartate [cytosol]

164. 5-Aminovaleric acid transport via diffusion
   5-Aminopentanoate [extracellular space] → 5-Aminopentanoate [cytosol]

165. Cytidine transport via diffusion
   Cytidine [extracellular space] → Cytidine [cytosol]

166. Tyramine transport via diffusion
   Tyramine [extracellular space] → Tyramine [cytosol]

167. Formamide transport via diffusion
   Formamide [extracellular space] → Formamide [cytosol]

168. D-raffinose ABC transport
   Melitose [extracellular space] + H2O [cytosol] + ATP [cytosol] → H+ [cytosol] + Phosphate [cytosol] + ADP [cytosol] + Melitose [cytosol]
   Genes: Annotated_BL225C.CDS.13384 and Annotated_BL225C.CDS.13383 and Annotated_BL225C.CDS.13382 and Annotated_BL225C.CDS.13381

169. I-erythritol ABC transport
   Phycite [extracellular space] + H2O [cytosol] + ATP [cytosol] → H+ [cytosol] + Phosphate [cytosol] + ADP [cytosol] + Phycite [cytosol]
   Genes: (smc01624 and smc01625 and smc01626 and smc01627 and smc01628) or (smc01624 and smc01625 and smc01626 and smc01627 and smc01628)

170. N-Acetyl-D-mannosamine transport via diffusion
   N-Acetyl-D-mannosamine [extracellular space] → N-Acetyl-D-mannosamine [cytosol]

171. D-lysine transport via diffusion
   D-Lysine [extracellular space] → D-Lysine [cytosol]

172. D-sorbitol ABC transport
   Sorbitol [extracellular space] + H2O [cytosol] + ATP [cytosol] → H+ [cytosol] + Phosphate [cytosol] + ADP [cytosol] + Sorbitol [cytosol]
   Genes: (smc01624 and smc01625 and smc01626 and smc01627 and smc01628) or (smc01624 and smc01625 and smc01626 and smc01627 and smc01628)

173. D-tagatose ABC transport
   D-Tagatose [extracellular space] + H2O [cytosol] + ATP [cytosol] → H+ [cytosol] + Phosphate [cytosol] + ADP [cytosol] + D-Tagatose [cytosol]
   Genes: (Annotated_BL225C.CDS.10867 and Annotated_BL225C.CDS.10868 and Annotated_BL225C.CDS.10869 and Annotated_BL225C.CDS.10870) or (Annotated_BL225C.CDS.13682 and Annotated_BL225C.CDS.13681 and Annotated_BL225C.CDS.13680) or (Annotated_BL225C.CDS.12445 and Annotated_BL225C.CDS.12444 and Annotated_BL225C.CDS.12443)

174. Ethylamine transport via diffusion
   Ethylamine [extracellular space] → Ethylamine [cytosol]

175. Trigonelline ABC transport
   Gynesine [extracellular space] + H2O [cytosol] + ATP [cytosol] → H+ [cytosol] + Phosphate [cytosol] + ADP [cytosol] + Gynesine [cytosol]
   Genes: Annotated_BL225C.CDS.11516 and Annotated_BL225C.CDS.11517 and Annotated_BL225C.CDS.11518 and Annotated_BL225C.CDS.11519

176. L-fucose ABC transport
   L-Fucose [extracellular space] + H2O [cytosol] + ATP [cytosol] → H+ [cytosol] + Phosphate [cytosol] + ADP [cytosol] + L-Fucose [cytosol]
   Genes: ((smc02774 and smc02773 and smc02772) or (Annotated_BL225C.CDS.12704 and Annotated_BL225C.CDS.12703 and Annotated_BL225C.CDS.12702 and Annotated_BL225C.CDS.12701) or (Annotated_BL225C.CDS.12949 and Annotated_BL225C.CDS.12948 and Annotated_BL225C.CDS.12947) or (Annotated_BL225C.CDS.11042 and Annotated_BL225C.CDS.11043 and Annotated_BL225C.CDS.11044 and Annotated_BL225C.CDS.11045)) or ((smc02774 and smc02773 and smc02772))

177. (R)-3-hydroxybutyric acid transport via diffusion
   (R)-3-Hydroxybutanoate [extracellular space] → (R)-3-Hydroxybutanoate [cytosol]

178. N-Acetyl-D-Galactosamine transport via diffusion
   N-Acetyl-D-chondrosamine [extracellular space] → N-Acetyl-D-chondrosamine [cytosol]

179. trans-4-hydroxy-L-proline ABC transport
   trans-4-Hydroxy-L-proline [extracellular space] + H2O [cytosol] + ATP [cytosol] → H+ [cytosol] + Phosphate [cytosol] + ADP [cytosol] + trans-4-Hydroxy-L-proline [cytosol]
   Genes: Annotated_BL225C.CDS.13118 and Annotated_BL225C.CDS.13117 and Annotated_BL225C.CDS.13116 and Annotated_BL225C.CDS.13115

180. Salicin ABC transport
   Salicin [extracellular space] + H2O [cytosol] + ATP [cytosol] → H+ [cytosol] + Phosphate [cytosol] + Salicin [cytosol] + ADP [cytosol]
   Genes: (smc04256 and smc04257 and smc04258 and smc04259) or (smc04256 and smc04257 and smc04258 and smc04259)

181. Stachyose transport via diffusion
   Stachyose [extracellular space] → Stachyose [cytosol]

182. Dulcitol ABC transport
   Dulcose [extracellular space] + H2O [cytosol] + ATP [cytosol] → H+ [cytosol] + Phosphate [cytosol] + ADP [cytosol] + Dulcose [cytosol]
   Genes: ((smc01496 and smc01497 and smc01498 and smc01499) or (Annotated_BL225C.CDS.12445 and Annotated_BL225C.CDS.12444 and Annotated_BL225C.CDS.12443)) or ((smc01496 and smc01497 and smc01498 and smc01499))

183. Palatinose ABC transport
   Palatinose [extracellular space] + H2O [cytosol] + ATP [cytosol] → H+ [cytosol] + Phosphate [cytosol] + ADP [cytosol] + Palatinose [cytosol]
   Genes: Annotated_BL225C.CDS.13062 and Annotated_BL225C.CDS.13061 and Annotated_BL225C.CDS.13060 and Annotated_BL225C.CDS.13059

184. Xanthosine transport via diffusion
   Xanthosine [extracellular space] → Xanthosine [cytosol]

185. L-Pyroglutamic Acid transport via diffusion
   5-Oxoproline [extracellular space] → 5-Oxoproline [cytosol]

186. D-arabitol transport via diffusion
   D-Lyxitol [extracellular space] → D-Lyxitol [cytosol]

187. D-galactosamine ABC transport
   D-Chondrosamine [extracellular space] + H2O [cytosol] + ATP [cytosol] → H+ [cytosol] + Phosphate [cytosol] + ADP [cytosol] + D-Chondrosamine [cytosol]
   Genes: (Annotated_BL225C.CDS.12674 and Annotated_BL225C.CDS.12673 and Annotated_BL225C.CDS.12672 and Annotated_BL225C.CDS.12671) or (Annotated_BL225C.CDS.12668 and Annotated_BL225C.CDS.12665 and Annotated_BL225C.CDS.12664 and Annotated_BL225C.CDS.12663)

188. 6-Aminocaproic acid transport via diffusion
   Epsilcapramine [extracellular space] → Epsilcapramine [cytosol]

189. cis-4-hydroxy-D-proline ABC transport
   cis-4-Hydroxy-D-proline [extracellular space] + H2O [cytosol] + ATP [cytosol] → H+ [cytosol] + Phosphate [cytosol] + ADP [cytosol] + cis-4-Hydroxy-D-proline [cytosol]
   Genes: Annotated_BL225C.CDS.13118 and Annotated_BL225C.CDS.13117 and Annotated_BL225C.CDS.13116 and Annotated_BL225C.CDS.13115

190. Mannosamine transport via diffusion
   D-Mannosamine [extracellular space] → D-Mannosamine [cytosol]

191. Methyl beta-D-galactopyranoside ABC transport
   Methyl beta-D-galactoside [extracellular space] + H2O [cytosol] + ATP [cytosol] → H+ [cytosol] + Phosphate [cytosol] + ADP [cytosol] + Methyl beta-D-galactoside [cytosol]
   Genes: (Annotated_BL225C.CDS.12345 and Annotated_BL225C.CDS.12344 and Annotated_BL225C.CDS.12343) or (Annotated_BL225C.CDS.13375 and Annotated_BL225C.CDS.13374 and Annotated_BL225C.CDS.13373 and Annotated_BL225C.CDS.13371)

192. Phenylethylamine transport via diffusion
   Phenethylamine [extracellular space] → Phenethylamine [cytosol]

193. D-melibiose ABC transport
   Melibiose [extracellular space] + H2O [cytosol] + ATP [cytosol] → H+ [cytosol] + Phosphate [cytosol] + ADP [cytosol] + Melibiose [cytosol]
   Genes: Annotated_BL225C.CDS.13384 and Annotated_BL225C.CDS.13383 and Annotated_BL225C.CDS.13382 and Annotated_BL225C.CDS.13381

194. Acetamide transport via diffusion
   Acetamide [extracellular space] → Acetamide [cytosol]

195. Psicose ABC transport
   D-Psicose [extracellular space] + H2O [cytosol] + ATP [cytosol] → H+ [cytosol] + Phosphate [cytosol] + ADP [cytosol] + D-Psicose [cytosol]
   Genes: Annotated_BL225C.CDS.12914 and Annotated_BL225C.CDS.12913 and Annotated_BL225C.CDS.12912 and Annotated_BL225C.CDS.12911

196. Biuret transport via diffusion
   Biuret [extracellular space] → Biuret [cytosol]

197. Lactulose ABC transport
   Lactulose [extracellular space] + H2O [cytosol] + ATP [cytosol] → H+ [cytosol] + Phosphate [cytosol] + ADP [cytosol] + Lactulose [cytosol]
   Genes: (Annotated_BL225C.CDS.12345 and Annotated_BL225C.CDS.12344 and Annotated_BL225C.CDS.12343) or (Annotated_BL225C.CDS.13375 and Annotated_BL225C.CDS.13374 and Annotated_BL225C.CDS.13373 and Annotated_BL225C.CDS.13371)

198. Gentiobiose ABC transport
   Gentiobiose [extracellular space] + H2O [cytosol] + ATP [cytosol] → H+ [cytosol] + Phosphate [cytosol] + Gentiobiose [cytosol] + ADP [cytosol]
   Genes: (smc04256 and smc04257 and smc04258 and smc04259) or (smc04256 and smc04257 and smc04258 and smc04259)

199. Dextrin ABC transport
   Dextrin [extracellular space] + H2O [cytosol] + ATP [cytosol] → H+ [cytosol] + Phosphate [cytosol] + ADP [cytosol] + Dextrin [cytosol]
   Genes: (smc04393 and smc04394 and smc04395 and smc04396) or (smc04393 and smc04394 and smc04395 and smc04396)

200. Pectin transport via diffusion
   Pectin [extracellular space] → Pectin [cytosol]

201. b-Methyl-D-Glucoside transport via diffusion
   b-Methyl-D-Glucoside [extracellular space] → b-Methyl-D-Glucoside [cytosol]

202. Laminarin transport via diffusion
   Laminarin [extracellular space] → Laminarin [cytosol]

203. Adonitol ABC transport
   Ribitol [extracellular space] + H2O [cytosol] + ATP [cytosol] → H+ [cytosol] + Phosphate [cytosol] + ADP [cytosol] + Ribitol [cytosol]
   Genes: (smc01624 and smc01625 and smc01626 and smc01627 and smc01628) or (smc01624 and smc01625 and smc01626 and smc01627 and smc01628)

204. L-arabitol ABC transport
   L-Lyxitol [extracellular space] + H2O [cytosol] + ATP [cytosol] → H+ [cytosol] + Phosphate [cytosol] + ADP [cytosol] + L-Lyxitol [cytosol]
   Genes: (smc01624 and smc01625 and smc01626 and smc01627 and smc01628) or (smc01624 and smc01625 and smc01626 and smc01627 and smc01628)

205. D-proline ABC transport
   D-Proline [extracellular space] + H2O [cytosol] + ATP [cytosol] → H+ [cytosol] + Phosphate [cytosol] + ADP [cytosol] + D-Proline [cytosol]
   Genes: Annotated_BL225C.CDS.13118 and Annotated_BL225C.CDS.13117 and Annotated_BL225C.CDS.13116 and Annotated_BL225C.CDS.13115

206. L-Ectoine ABC transport
   Ectoine [extracellular space] + H2O [cytosol] + ATP [cytosol] → H+ [cytosol] + Phosphate [cytosol] + ADP [cytosol] + Ectoine [cytosol]
   Genes: Annotated_BL225C.CDS.12960 and Annotated_BL225C.CDS.12959 and Annotated_BL225C.CDS.12958 and Annotated_BL225C.CDS.12957

207. Hydroxyectoine ABC transport
   5-Hydroxyectoine [extracellular space] + H2O [cytosol] + ATP [cytosol] → H+ [cytosol] + Phosphate [cytosol] + ADP [cytosol] + 5-Hydroxyectoine [cytosol]
   Genes: Annotated_BL225C.CDS.12960 and Annotated_BL225C.CDS.12959 and Annotated_BL225C.CDS.12958 and Annotated_BL225C.CDS.12957

208. L-rhamnose ABC transport
   L-Rhamnose [extracellular space] + H2O [cytosol] + ATP [cytosol] → H+ [cytosol] + Phosphate [cytosol] + ADP [cytosol] + L-Rhamnose [cytosol]
   Genes: (smc02324 and smc02325 and smc03000 and smc03001 and smc03003) or (smc02324 and smc02325 and smc03000 and smc03001 and smc03003)

209. 2-aminoethylphosphonate ABC transport
   Ciliatine [extracellular space] + H2O [cytosol] + ATP [cytosol] → H+ [cytosol] + Phosphate [cytosol] + ADP [cytosol] + Ciliatine [cytosol]
   Genes: ((Annotated_BL225C.CDS.12547 and Annotated_BL225C.CDS.12548 and Annotated_BL225C.CDS.12549 and Annotated_BL225C.CDS.12550) or unknown genes

210. N2 gas transport by diffusion
   N2 [extracellular space] ⇌ N2 [cytosol]

211. cob(I)alamine transport by diffusion
   Cbl [extracellular space] ⇌ Cbl [cytosol]

212. Homocitrate ABC transport
   Homocitrate [extracellular space] + H2O [cytosol] + ATP [cytosol] → H+ [cytosol] + Phosphate [cytosol] + ADP [cytosol] + Homocitrate [cytosol]
   Genes: unknown gene

213. H2 diffusion out
   H2 [cytosol] → H2 [extracellular space]

214. Manganese-ABC transport, EC 3.6.3.35, 3.A.1.15.-, 7.2.2.c
   Mn2+ [extracellular space] + H2O [cytosol] + ATP [cytosol] → Mn2+ [cytosol] + H+ [cytosol] + Phosphate [cytosol] + ADP [cytosol]
   Genes: (smc02508 and smc02507 and smc02509 and smc02506) or ((smc02508 and smc02507 and smc02509 and smc02506))

215. manganese (Mn+2) transport out via proton antiport (periplasm)
   H+ [extracellular space] + Mn2+ [cytosol] ⇌ Mn2+ [extracellular space] + H+ [cytosol]
   Genes: smc02724 or smc02724

216. Zinc-ABC transport, EC 3.A.1.15.-, 7.2.2.s
   Zn2+ [extracellular space] + H2O [cytosol] + ATP [cytosol] → Zn2+ [cytosol] + H+ [cytosol] + Phosphate [cytosol] + ADP [cytosol]
   Genes: (smc04244 and smc04245 and smc04243) or ((smc04244 and smc04245 and smc04243))

217. ZN2t4
   H+ [extracellular space] + K+ [extracellular space] + Zn2+ [cytosol] ⇌ Zn2+ [extracellular space] + K+ [cytosol] + H+ [cytosol]
   Genes: smc04167 or (smc04167)

218. D-Ribose ABC transport, EC 3.6.3.17
   D-Ribose [extracellular space] + H2O [cytosol] + ATP [cytosol] → H+ [cytosol] + Phosphate [cytosol] + ADP [cytosol] + D-Ribose [cytosol]
   Genes: (Annotated_BL225C.CDS.13071 or Annotated_BL225C.CDS.12474 or Annotated_BL225C.CDS.13036) and (Annotated_BL225C.CDS.11794 or Annotated_BL225C.CDS.13356 or Annotated_BL225C.CDS.12889 or Annotated_BL225C.CDS.10726 or Annotated_BL225C.CDS.12254 or Annotated_BL225C.CDS.12475 or Annotated_BL225C.CDS.13509 or Annotated_BL225C.CDS.11083 or Annotated_BL225C.CDS.13034 or Annotated_BL225C.CDS.12893 or Annotated_BL225C.CDS.13554) and (Annotated_BL225C.CDS.12912 or Annotated_BL225C.CDS.13508 or smc02452 or Annotated_BL225C.CDS.13033 or Annotated_BL225C.CDS.11043 or smc02031 or Annotated_BL225C.CDS.11795 or smc03814 or Annotated_BL225C.CDS.11084 or Annotated_BL225C.CDS.13069 or Annotated_BL225C.CDS.13249 or Annotated_BL225C.CDS.10725 or Annotated_BL225C.CDS.13751 or Annotated_BL225C.CDS.6411 or Annotated_BL225C.CDS.13555 or Annotated_BL225C.CDS.12255 or smc02019 or Annotated_BL225C.CDS.12345 or Annotated_BL225C.CDS.12477)

219. D-ribose transport out via ABC system, EC 3.A.1.2.-
   H2O [cytosol] + ATP [cytosol] + D-Ribose [cytosol] → D-Ribose [extracellular space] + H+ [cytosol] + Phosphate [cytosol] + ADP [cytosol]
   Genes: (Annotated_BL225C.CDS.13071 or Annotated_BL225C.CDS.12474 or Annotated_BL225C.CDS.13036) and (Annotated_BL225C.CDS.11794 or Annotated_BL225C.CDS.13356 or Annotated_BL225C.CDS.12889 or Annotated_BL225C.CDS.10726 or Annotated_BL225C.CDS.12254 or Annotated_BL225C.CDS.12475 or Annotated_BL225C.CDS.13509 or Annotated_BL225C.CDS.11083 or Annotated_BL225C.CDS.13034 or Annotated_BL225C.CDS.12893 or Annotated_BL225C.CDS.13554) and (Annotated_BL225C.CDS.12912 or Annotated_BL225C.CDS.13508 or smc02452 or Annotated_BL225C.CDS.13033 or Annotated_BL225C.CDS.11043 or smc02031 or Annotated_BL225C.CDS.11795 or smc03814 or Annotated_BL225C.CDS.11084 or Annotated_BL225C.CDS.13069 or Annotated_BL225C.CDS.13249 or Annotated_BL225C.CDS.10725 or Annotated_BL225C.CDS.13751 or Annotated_BL225C.CDS.6411 or Annotated_BL225C.CDS.13555 or Annotated_BL225C.CDS.12255 or smc02019 or Annotated_BL225C.CDS.12345 or Annotated_BL225C.CDS.12477)

220. LYSt3r
   H+ [extracellular space] + L-Lysine [cytosol] ⇌ L-Lysine [extracellular space] + H+ [cytosol]
   Genes: smc01425 or (smc01425)

221. L-lysine ABC transport, EC 3.6.3.21
   L-Lysine [extracellular space] + H2O [cytosol] + ATP [cytosol] → H+ [cytosol] + Phosphate [cytosol] + ADP [cytosol] + L-Lysine [cytosol]
   Genes: Annotated_BL225C.CDS.10985 and Annotated_BL225C.CDS.10986 and Annotated_BL225C.CDS.10987 and Annotated_BL225C.CDS.10988 and Annotated_BL225C.CDS.10989

222. Copper export via ATPase, EC 3.6.3.-, 3.6.3.4, 3.A.3.-.-
   H2O [cytosol] + ATP [cytosol] + Cu2+ [cytosol] → Cu2+ [extracellular space] + H+ [cytosol] + Phosphate [cytosol] + ADP [cytosol]
   Genes: (Annotated_BL225C.CDS.11264) or ((Annotated_BL225C.CDS.11503 or Annotated_BL225C.CDS.10634 or Annotated_BL225C.CDS.11502))

223. Copper transport via ABC system
   Cu2+ [extracellular space] + H2O [cytosol] + ATP [cytosol] → H+ [cytosol] + Phosphate [cytosol] + ADP [cytosol] + Cu2+ [cytosol]
   Genes: (Annotated_BL225C.CDS.11264) or ((Annotated_BL225C.CDS.11503 or Annotated_BL225C.CDS.10634 or Annotated_BL225C.CDS.11502))

224. L-ornithine ABC transport, EC 3.6.3.21
   Ornithine [extracellular space] + H2O [cytosol] + ATP [cytosol] → H+ [cytosol] + Phosphate [cytosol] + ADP [cytosol] + Ornithine [cytosol]
   Genes: (smc02118 and smc02119 and smc02120 and smc02121) or (smc02118 and smc02119 and smc02120 and smc02121)

225. arginine/ornithine antiporter
   L-Arginine [extracellular space] + Ornithine [cytosol] ⇌ Ornithine [extracellular space] + L-Arginine [cytosol]
   Genes: Annotated_BL225C.CDS.12106 or Annotated_BL225C.CDS.12107

226. cobalt transport in/out via permease (no H+)
   Co2+ [cytosol] ⇌ Co2+ [extracellular space]
   Genes: (smc00874 or smc00399) or ((smc00874 or smc00399) or (Annotated_BL225C.CDS.10803 or Annotated_BL225C.CDS.4643))

227. Cobalt ABC transport
   Co2+ [extracellular space] + H2O [cytosol] + ATP [cytosol] → Co2+ [cytosol] + H+ [cytosol] + Phosphate [cytosol] + ADP [cytosol]
   Genes: Annotated_BL225C.CDS.13316 and Annotated_BL225C.CDS.13315 and Annotated_BL225C.CDS.13314

Subsystem: Transport